Glutathione metabolism in Limosilactobacillus reuteri MM2-3
Subsystem of Lactobacillus reuteri MM2-3 (Tjmoutinho/Lactobacillus), a genome-scale metabolic model of Limosilactobacillus reuteri MM2-3. It holds 4 reactions and 5 genes.
The model file names no subsystems; reactions are grouped by the subsystem or pathway that their identifiers have in BiGG, VMH, KEGG or MetaCyc, so a group may be only a fragment of its pathway.

1. L-cysteinylglycine dipeptidase (rxn00650_c), EC 3.4.11.1, 3.4.11.2, 3.4.11.23
   H2O + Cys-Gly <-> Glycine + L-Cysteine  (cytosol)
   Genes: 585517_._3_._peg_._584 or 585517_._3_._peg_._1784

2. L-Glutamate:L-cysteine gamma-ligase (ADP-forming) (rxn00646_c), EC 6.3.2.2
   ATP + L-Glutamate + L-Cysteine -> ADP + Phosphate + H+ + gamma-Glutamylcysteine  (cytosol)
   Genes: 585517_._3_._peg_._468 or 585517_._3_._peg_._594

3. glutathione gamma-glutamylaminopeptidase (rxn00350_c), EC 2.3.2.2, 3.4.19.13
   L-Glutamate + Cys-Gly -> H2O + GSH  (cytosol)

4. Thiosulfate:thiol sulfurtransferase (rxn06060_c), EC 2.8.1.3
   2 GSH + H2S2O3 <-> H+ + Sulfite + Oxidized glutathione + H2S  (cytosol)
   Genes: 585517_._3_._peg_._1247